AGORA 1.03 Escherichia coli SE11: Galactose metabolism
Organism: Escherichia coli SE11
11 reactions and 12 genes.

- D-Galactonate -> 2-Dehydro-3-deoxy-D-galactonate + Water in the cytosol. galactonate dehydratase (EC 4.2.1.140, 4.2.1.6), encoded by 6666666.59080.peg.4206.
- 2-Dehydro-3-deoxy-D-galactonate + ATP -> 2-Dehydro-3-deoxy-D-galactonate 6-phosphate + ADP + proton in the cytosol. 2-dehydro-3-deoxygalactonokinase (EC 2.7.1.178, 2.7.1.58), encoded by 6666666.59080.peg.4208.
- 2-Dehydro-3-deoxy-D-galactonate 6-phosphate <-> Glyceraldehyde 3-phosphate + pyruvate in the cytosol. 2-dehydro-3-deoxy-6-phosphogalactonate aldolase (EC 4.1.2.21, 4.1.2.55), encoded by 6666666.59080.peg.4207.
- D-Tagatose 1,6-biphosphate <-> Dihydroxyacetone phosphate + Glyceraldehyde 3-phosphate in the cytosol. Tagatose-bisphosphate aldolase (EC 4.1.2.40), encoded by 6666666.59080.peg.3643 or 6666666.59080.peg.2551.
- Galactitol 1-phosphate + Nicotinamide adenine dinucleotide <-> proton + Nicotinamide adenine dinucleotide - reduced + D-Tagatose 6-phosphate in the cytosol. Galactitol-1-phosphate dehydrogenase (EC 1.1.1.251, 1.1.1.), encoded by 6666666.59080.peg.2546.
- Water + Lactose -> D-Galactose + D-glucose in the cytosol. b-galactosidase (EC 3.2.1.108, 3.2.1.23), encoded by 6666666.59080.peg.503.
- ATP + D-Galactose -> ADP + (2R,3R,4S,5R,6R)-3,4,5-trihydroxy-6-(hydroxymethyl)oxan-2-yl phosphate + proton in the cytosol. Galactokinase, encoded by 6666666.59080.peg.955.
- (2R,3R,4S,5R,6R)-3,4,5-trihydroxy-6-(hydroxymethyl)oxan-2-yl phosphate + proton + UTP <-> Diphosphate + UDP-D-galactose(2-) in the cytosol. Galactose-1-Phosphate Uridylyltransferase (EC 2.7.7.10, 2.7.7.64), encoded by 6666666.59080.peg.956.
- UDPglucose <-> UDP-D-galactose(2-) in the cytosol. UDPglucose 4-Epimerase (EC 5.1.3.2), encoded by 6666666.59080.peg.957.
- (2R,3R,4S,5R,6R)-3,4,5-trihydroxy-6-(hydroxymethyl)oxan-2-yl phosphate + UDPglucose <-> D-Glucose 1-phosphate + UDP-D-galactose(2-) in the cytosol. UDPglucose-Hexose-1-Phosphate Uridylyltransferase (EC 2.7.7.12), no gene assigned.
- D-Glucose 1-phosphate + proton + UTP <-> Diphosphate + UDPglucose in the cytosol. UTP-Glucose-1-Phosphate Uridylyltransferase, encoded by 6666666.59080.peg.1435 or 6666666.59080.peg.2500.